One subsystem of Path2Models BMID000000141421, a genome-scale metabolic model of Bacillus cereus (strain ATCC 10987): 1 reaction and 1 gene.
The model assigns no subsystems; reactions are grouped by the KEGG pathway of their KEGG reaction, so a group may be only a fragment of its pathway. Arrows are two-way because the pipeline did not curate directions.

1. (S)-3-hydroxyacyl-CoA:NAD+ oxidoreductase, EC 1.1.1.157, 1.1.1.35
   H(+) + NADH(2-) + 3-oxoadipyl-CoA(5-) <=> 3-hydroxyadipyl-CoA + NAD(+)  (intracellular)
   Genes: BCE_5474

Subsystem: Caprolactam degradation